# Diacylglycerol O-acyltransferase (Diacylglycerol O-acyltransferase 1, Dgat1, UniProt Q9Z2A7) (part 30 of 33)

Organism: Mus musculus

## Reactions catalysed
DG(a-25:0/13:0/0:0) + Isononadecanoyl-CoA => TG(a-25:0/13:0/i-19:0) + Coenzyme A
DG(a-25:0/13:0/0:0) + Isoeicosanoyl-CoA => TG(a-25:0/13:0/i-20:0) + Coenzyme A
DG(a-25:0/13:0/0:0) + Isoheneicosanoyl-CoA => TG(a-25:0/13:0/i-21:0) + Coenzyme A
DG(a-25:0/13:0/0:0) + Isodocosanoyl-CoA => TG(a-25:0/13:0/i-22:0) + Coenzyme A
DG(a-25:0/13:0/0:0) + Isotetracosanoyl-CoA => TG(a-25:0/13:0/i-24:0) + Coenzyme A
DG(a-25:0/14:0/0:0) + Tetradecanoyl-CoA  => TG(a-25:0/14:0/14:0) + Coenzyme A
DG(a-25:0/14:0/0:0) + Pentadecanoyl-CoA => TG(a-25:0/14:0/15:0) + Coenzyme A
DG(a-25:0/14:0/0:0) + Palmityl-CoA => TG(a-25:0/14:0/16:0) + Coenzyme A
DG(a-25:0/14:0/0:0) + Heptadecanoyl-CoA => TG(a-25:0/14:0/17:0) + Coenzyme A
DG(a-25:0/14:0/0:0) + Stearoyl-CoA => TG(a-25:0/14:0/18:0) + Coenzyme A
DG(a-25:0/14:0/0:0) + Anteisotridecanoyl-CoA => TG(a-25:0/14:0/a-13:0) + Coenzyme A
DG(a-25:0/14:0/0:0) + Anteisopentadecanoyl-CoA => TG(a-25:0/14:0/a-15:0) + Coenzyme A
DG(a-25:0/14:0/0:0) + Anteisoheptadecanoyl-CoA => TG(a-25:0/14:0/a-17:0) + Coenzyme A
DG(a-25:0/14:0/0:0) + Isododecanoyl-CoA => TG(a-25:0/14:0/i-12:0) + Coenzyme A
DG(a-25:0/14:0/0:0) + Isotridecanoyl-CoA => TG(a-25:0/14:0/i-13:0) + Coenzyme A
DG(a-25:0/14:0/0:0) + Isotetradecanoyl-CoA => TG(a-25:0/14:0/i-14:0) + Coenzyme A
DG(a-25:0/14:0/0:0) + Isopentadecanoyl-CoA => TG(a-25:0/14:0/i-15:0) + Coenzyme A
DG(a-25:0/14:0/0:0) + Isohexadecanoyl-CoA => TG(a-25:0/14:0/i-16:0) + Coenzyme A
DG(a-25:0/14:0/0:0) + Isoheptadecanoyl-CoA => TG(a-25:0/14:0/i-17:0) + Coenzyme A
DG(a-25:0/14:0/0:0) + Isooctadecanoyl-CoA => TG(a-25:0/14:0/i-18:0) + Coenzyme A
DG(a-25:0/14:0/0:0) + Isononadecanoyl-CoA => TG(a-25:0/14:0/i-19:0) + Coenzyme A
DG(a-25:0/14:0/0:0) + Isoeicosanoyl-CoA => TG(a-25:0/14:0/i-20:0) + Coenzyme A
DG(a-25:0/14:0/0:0) + Isoheneicosanoyl-CoA => TG(a-25:0/14:0/i-21:0) + Coenzyme A
DG(a-25:0/14:0/0:0) + Isodocosanoyl-CoA => TG(a-25:0/14:0/i-22:0) + Coenzyme A
DG(a-25:0/14:0/0:0) + Isotetracosanoyl-CoA => TG(a-25:0/14:0/i-24:0) + Coenzyme A
DG(a-25:0/15:0/0:0) + Pentadecanoyl-CoA => TG(a-25:0/15:0/15:0) + Coenzyme A
DG(a-25:0/15:0/0:0) + Palmityl-CoA => TG(a-25:0/15:0/16:0) + Coenzyme A
DG(a-25:0/15:0/0:0) + Heptadecanoyl-CoA => TG(a-25:0/15:0/17:0) + Coenzyme A
DG(a-25:0/15:0/0:0) + Stearoyl-CoA => TG(a-25:0/15:0/18:0) + Coenzyme A
DG(a-25:0/15:0/0:0) + Anteisotridecanoyl-CoA => TG(a-25:0/15:0/a-13:0) + Coenzyme A
DG(a-25:0/15:0/0:0) + Anteisopentadecanoyl-CoA => TG(a-25:0/15:0/a-15:0) + Coenzyme A
DG(a-25:0/15:0/0:0) + Anteisoheptadecanoyl-CoA => TG(a-25:0/15:0/a-17:0) + Coenzyme A
DG(a-25:0/15:0/0:0) + Isododecanoyl-CoA => TG(a-25:0/15:0/i-12:0) + Coenzyme A
DG(a-25:0/15:0/0:0) + Isotridecanoyl-CoA => TG(a-25:0/15:0/i-13:0) + Coenzyme A
DG(a-25:0/15:0/0:0) + Isotetradecanoyl-CoA => TG(a-25:0/15:0/i-14:0) + Coenzyme A
DG(a-25:0/15:0/0:0) + Isopentadecanoyl-CoA => TG(a-25:0/15:0/i-15:0) + Coenzyme A
DG(a-25:0/15:0/0:0) + Isohexadecanoyl-CoA => TG(a-25:0/15:0/i-16:0) + Coenzyme A
DG(a-25:0/15:0/0:0) + Isoheptadecanoyl-CoA => TG(a-25:0/15:0/i-17:0) + Coenzyme A
DG(a-25:0/15:0/0:0) + Isooctadecanoyl-CoA => TG(a-25:0/15:0/i-18:0) + Coenzyme A
DG(a-25:0/15:0/0:0) + Isononadecanoyl-CoA => TG(a-25:0/15:0/i-19:0) + Coenzyme A
DG(a-25:0/15:0/0:0) + Isoeicosanoyl-CoA => TG(a-25:0/15:0/i-20:0) + Coenzyme A
DG(a-25:0/15:0/0:0) + Isoheneicosanoyl-CoA => TG(a-25:0/15:0/i-21:0) + Coenzyme A
DG(a-25:0/15:0/0:0) + Isodocosanoyl-CoA => TG(a-25:0/15:0/i-22:0) + Coenzyme A
DG(a-25:0/15:0/0:0) + Isotetracosanoyl-CoA => TG(a-25:0/15:0/i-24:0) + Coenzyme A
DG(a-25:0/16:0/0:0) + Palmityl-CoA => TG(a-25:0/16:0/16:0) + Coenzyme A
DG(a-25:0/16:0/0:0) + Heptadecanoyl-CoA => TG(a-25:0/16:0/17:0) + Coenzyme A
DG(a-25:0/16:0/0:0) + Stearoyl-CoA => TG(a-25:0/16:0/18:0) + Coenzyme A
DG(a-25:0/16:0/0:0) + Anteisotridecanoyl-CoA => TG(a-25:0/16:0/a-13:0) + Coenzyme A
DG(a-25:0/16:0/0:0) + Anteisopentadecanoyl-CoA => TG(a-25:0/16:0/a-15:0) + Coenzyme A
DG(a-25:0/16:0/0:0) + Anteisoheptadecanoyl-CoA => TG(a-25:0/16:0/a-17:0) + Coenzyme A
DG(a-25:0/16:0/0:0) + Isododecanoyl-CoA => TG(a-25:0/16:0/i-12:0) + Coenzyme A
DG(a-25:0/16:0/0:0) + Isotridecanoyl-CoA => TG(a-25:0/16:0/i-13:0) + Coenzyme A
DG(a-25:0/16:0/0:0) + Isotetradecanoyl-CoA => TG(a-25:0/16:0/i-14:0) + Coenzyme A
DG(a-25:0/16:0/0:0) + Isopentadecanoyl-CoA => TG(a-25:0/16:0/i-15:0) + Coenzyme A
DG(a-25:0/16:0/0:0) + Isohexadecanoyl-CoA => TG(a-25:0/16:0/i-16:0) + Coenzyme A
DG(a-25:0/16:0/0:0) + Isoheptadecanoyl-CoA => TG(a-25:0/16:0/i-17:0) + Coenzyme A
DG(a-25:0/16:0/0:0) + Isooctadecanoyl-CoA => TG(a-25:0/16:0/i-18:0) + Coenzyme A
DG(a-25:0/16:0/0:0) + Isononadecanoyl-CoA => TG(a-25:0/16:0/i-19:0) + Coenzyme A
DG(a-25:0/16:0/0:0) + Isoeicosanoyl-CoA => TG(a-25:0/16:0/i-20:0) + Coenzyme A
DG(a-25:0/16:0/0:0) + Isoheneicosanoyl-CoA => TG(a-25:0/16:0/i-21:0) + Coenzyme A
DG(a-25:0/16:0/0:0) + Isodocosanoyl-CoA => TG(a-25:0/16:0/i-22:0) + Coenzyme A
DG(a-25:0/16:0/0:0) + Isotetracosanoyl-CoA => TG(a-25:0/16:0/i-24:0) + Coenzyme A
DG(a-25:0/17:0/0:0) + Heptadecanoyl-CoA => TG(a-25:0/17:0/17:0) + Coenzyme A
DG(a-25:0/17:0/0:0) + Stearoyl-CoA => TG(a-25:0/17:0/18:0) + Coenzyme A
DG(a-25:0/17:0/0:0) + Anteisotridecanoyl-CoA => TG(a-25:0/17:0/a-13:0) + Coenzyme A
DG(a-25:0/17:0/0:0) + Anteisopentadecanoyl-CoA => TG(a-25:0/17:0/a-15:0) + Coenzyme A
DG(a-25:0/17:0/0:0) + Anteisoheptadecanoyl-CoA => TG(a-25:0/17:0/a-17:0) + Coenzyme A
DG(a-25:0/17:0/0:0) + Isododecanoyl-CoA => TG(a-25:0/17:0/i-12:0) + Coenzyme A
DG(a-25:0/17:0/0:0) + Isotridecanoyl-CoA => TG(a-25:0/17:0/i-13:0) + Coenzyme A
DG(a-25:0/17:0/0:0) + Isotetradecanoyl-CoA => TG(a-25:0/17:0/i-14:0) + Coenzyme A
DG(a-25:0/17:0/0:0) + Isopentadecanoyl-CoA => TG(a-25:0/17:0/i-15:0) + Coenzyme A
DG(a-25:0/17:0/0:0) + Isohexadecanoyl-CoA => TG(a-25:0/17:0/i-16:0) + Coenzyme A
DG(a-25:0/17:0/0:0) + Isoheptadecanoyl-CoA => TG(a-25:0/17:0/i-17:0) + Coenzyme A
DG(a-25:0/17:0/0:0) + Isooctadecanoyl-CoA => TG(a-25:0/17:0/i-18:0) + Coenzyme A
DG(a-25:0/17:0/0:0) + Isononadecanoyl-CoA => TG(a-25:0/17:0/i-19:0) + Coenzyme A
DG(a-25:0/17:0/0:0) + Isoeicosanoyl-CoA => TG(a-25:0/17:0/i-20:0) + Coenzyme A
DG(a-25:0/17:0/0:0) + Isoheneicosanoyl-CoA => TG(a-25:0/17:0/i-21:0) + Coenzyme A
DG(a-25:0/17:0/0:0) + Isodocosanoyl-CoA => TG(a-25:0/17:0/i-22:0) + Coenzyme A
DG(a-25:0/17:0/0:0) + Isotetracosanoyl-CoA => TG(a-25:0/17:0/i-24:0) + Coenzyme A
DG(a-25:0/18:0/0:0) + Stearoyl-CoA => TG(a-25:0/18:0/18:0) + Coenzyme A
DG(a-25:0/18:0/0:0) + Anteisotridecanoyl-CoA => TG(a-25:0/18:0/a-13:0) + Coenzyme A
DG(a-25:0/18:0/0:0) + Anteisopentadecanoyl-CoA => TG(a-25:0/18:0/a-15:0) + Coenzyme A
DG(a-25:0/18:0/0:0) + Anteisoheptadecanoyl-CoA => TG(a-25:0/18:0/a-17:0) + Coenzyme A
DG(a-25:0/18:0/0:0) + Isododecanoyl-CoA => TG(a-25:0/18:0/i-12:0) + Coenzyme A
DG(a-25:0/18:0/0:0) + Isotridecanoyl-CoA => TG(a-25:0/18:0/i-13:0) + Coenzyme A
DG(a-25:0/18:0/0:0) + Isotetradecanoyl-CoA => TG(a-25:0/18:0/i-14:0) + Coenzyme A
DG(a-25:0/18:0/0:0) + Isopentadecanoyl-CoA => TG(a-25:0/18:0/i-15:0) + Coenzyme A
DG(a-25:0/18:0/0:0) + Isohexadecanoyl-CoA => TG(a-25:0/18:0/i-16:0) + Coenzyme A
DG(a-25:0/18:0/0:0) + Isoheptadecanoyl-CoA => TG(a-25:0/18:0/i-17:0) + Coenzyme A
DG(a-25:0/18:0/0:0) + Isooctadecanoyl-CoA => TG(a-25:0/18:0/i-18:0) + Coenzyme A
DG(a-25:0/18:0/0:0) + Isononadecanoyl-CoA => TG(a-25:0/18:0/i-19:0) + Coenzyme A
DG(a-25:0/18:0/0:0) + Isoeicosanoyl-CoA => TG(a-25:0/18:0/i-20:0) + Coenzyme A
DG(a-25:0/18:0/0:0) + Isoheneicosanoyl-CoA => TG(a-25:0/18:0/i-21:0) + Coenzyme A
DG(a-25:0/18:0/0:0) + Isodocosanoyl-CoA => TG(a-25:0/18:0/i-22:0) + Coenzyme A
DG(a-25:0/18:0/0:0) + Isotetracosanoyl-CoA => TG(a-25:0/18:0/i-24:0) + Coenzyme A
DG(a-25:0/a-13:0/0:0) + Anteisotridecanoyl-CoA => TG(a-25:0/a-13:0/a-13:0) + Coenzyme A
DG(a-25:0/a-13:0/0:0) + Anteisopentadecanoyl-CoA => TG(a-25:0/a-13:0/a-15:0) + Coenzyme A
DG(a-25:0/a-13:0/0:0) + Anteisoheptadecanoyl-CoA => TG(a-25:0/a-13:0/a-17:0) + Coenzyme A
DG(a-25:0/a-13:0/0:0) + Isododecanoyl-CoA => TG(a-25:0/a-13:0/i-12:0) + Coenzyme A
DG(a-25:0/a-13:0/0:0) + Isotridecanoyl-CoA => TG(a-25:0/a-13:0/i-13:0) + Coenzyme A
DG(a-25:0/a-13:0/0:0) + Isotetradecanoyl-CoA => TG(a-25:0/a-13:0/i-14:0) + Coenzyme A
DG(a-25:0/a-13:0/0:0) + Isopentadecanoyl-CoA => TG(a-25:0/a-13:0/i-15:0) + Coenzyme A
DG(a-25:0/a-13:0/0:0) + Isohexadecanoyl-CoA => TG(a-25:0/a-13:0/i-16:0) + Coenzyme A
DG(a-25:0/a-13:0/0:0) + Isoheptadecanoyl-CoA => TG(a-25:0/a-13:0/i-17:0) + Coenzyme A
DG(a-25:0/a-13:0/0:0) + Isooctadecanoyl-CoA => TG(a-25:0/a-13:0/i-18:0) + Coenzyme A
DG(a-25:0/a-13:0/0:0) + Isononadecanoyl-CoA => TG(a-25:0/a-13:0/i-19:0) + Coenzyme A
DG(a-25:0/a-13:0/0:0) + Isoeicosanoyl-CoA => TG(a-25:0/a-13:0/i-20:0) + Coenzyme A
DG(a-25:0/a-13:0/0:0) + Isoheneicosanoyl-CoA => TG(a-25:0/a-13:0/i-21:0) + Coenzyme A
DG(a-25:0/a-13:0/0:0) + Isodocosanoyl-CoA => TG(a-25:0/a-13:0/i-22:0) + Coenzyme A
DG(a-25:0/a-13:0/0:0) + Isotetracosanoyl-CoA => TG(a-25:0/a-13:0/i-24:0) + Coenzyme A
DG(a-25:0/a-15:0/0:0) + Anteisopentadecanoyl-CoA => TG(a-25:0/a-15:0/a-15:0) + Coenzyme A
DG(a-25:0/a-15:0/0:0) + Anteisoheptadecanoyl-CoA => TG(a-25:0/a-15:0/a-17:0) + Coenzyme A
DG(a-25:0/a-15:0/0:0) + Isododecanoyl-CoA => TG(a-25:0/a-15:0/i-12:0) + Coenzyme A
DG(a-25:0/a-15:0/0:0) + Isotridecanoyl-CoA => TG(a-25:0/a-15:0/i-13:0) + Coenzyme A
DG(a-25:0/a-15:0/0:0) + Isotetradecanoyl-CoA => TG(a-25:0/a-15:0/i-14:0) + Coenzyme A
DG(a-25:0/a-15:0/0:0) + Isopentadecanoyl-CoA => TG(a-25:0/a-15:0/i-15:0) + Coenzyme A
DG(a-25:0/a-15:0/0:0) + Isohexadecanoyl-CoA => TG(a-25:0/a-15:0/i-16:0) + Coenzyme A
DG(a-25:0/a-15:0/0:0) + Isoheptadecanoyl-CoA => TG(a-25:0/a-15:0/i-17:0) + Coenzyme A
DG(a-25:0/a-15:0/0:0) + Isooctadecanoyl-CoA => TG(a-25:0/a-15:0/i-18:0) + Coenzyme A
DG(a-25:0/a-15:0/0:0) + Isononadecanoyl-CoA => TG(a-25:0/a-15:0/i-19:0) + Coenzyme A
DG(a-25:0/a-15:0/0:0) + Isoeicosanoyl-CoA => TG(a-25:0/a-15:0/i-20:0) + Coenzyme A
DG(a-25:0/a-15:0/0:0) + Isoheneicosanoyl-CoA => TG(a-25:0/a-15:0/i-21:0) + Coenzyme A
DG(a-25:0/a-15:0/0:0) + Isodocosanoyl-CoA => TG(a-25:0/a-15:0/i-22:0) + Coenzyme A
DG(a-25:0/a-15:0/0:0) + Isotetracosanoyl-CoA => TG(a-25:0/a-15:0/i-24:0) + Coenzyme A
DG(a-25:0/a-17:0/0:0) + Anteisoheptadecanoyl-CoA => TG(a-25:0/a-17:0/a-17:0) + Coenzyme A
DG(a-25:0/a-17:0/0:0) + Isododecanoyl-CoA => TG(a-25:0/a-17:0/i-12:0) + Coenzyme A
DG(a-25:0/a-17:0/0:0) + Isotridecanoyl-CoA => TG(a-25:0/a-17:0/i-13:0) + Coenzyme A
DG(a-25:0/a-17:0/0:0) + Isotetradecanoyl-CoA => TG(a-25:0/a-17:0/i-14:0) + Coenzyme A
DG(a-25:0/a-17:0/0:0) + Isopentadecanoyl-CoA => TG(a-25:0/a-17:0/i-15:0) + Coenzyme A
DG(a-25:0/a-17:0/0:0) + Isohexadecanoyl-CoA => TG(a-25:0/a-17:0/i-16:0) + Coenzyme A
DG(a-25:0/a-17:0/0:0) + Isoheptadecanoyl-CoA => TG(a-25:0/a-17:0/i-17:0) + Coenzyme A
DG(a-25:0/a-17:0/0:0) + Isooctadecanoyl-CoA => TG(a-25:0/a-17:0/i-18:0) + Coenzyme A
DG(a-25:0/a-17:0/0:0) + Isononadecanoyl-CoA => TG(a-25:0/a-17:0/i-19:0) + Coenzyme A
DG(a-25:0/a-17:0/0:0) + Isoeicosanoyl-CoA => TG(a-25:0/a-17:0/i-20:0) + Coenzyme A
DG(a-25:0/a-17:0/0:0) + Isoheneicosanoyl-CoA => TG(a-25:0/a-17:0/i-21:0) + Coenzyme A
DG(a-25:0/a-17:0/0:0) + Isodocosanoyl-CoA => TG(a-25:0/a-17:0/i-22:0) + Coenzyme A
DG(a-25:0/a-17:0/0:0) + Isotetracosanoyl-CoA => TG(a-25:0/a-17:0/i-24:0) + Coenzyme A
DG(a-25:0/a-25:0/0:0) + Decanoyl-CoA => TG(a-25:0/a-25:0/10:0) + Coenzyme A
DG(a-25:0/a-25:0/0:0) + Lauroyl-CoA => TG(a-25:0/a-25:0/12:0) + Coenzyme A
DG(a-25:0/a-25:0/0:0) + Tridecanoyl-CoA => TG(a-25:0/a-25:0/13:0) + Coenzyme A
DG(a-25:0/a-25:0/0:0) + Tetradecanoyl-CoA  => TG(a-25:0/a-25:0/14:0) + Coenzyme A
DG(a-25:0/a-25:0/0:0) + Pentadecanoyl-CoA => TG(a-25:0/a-25:0/15:0) + Coenzyme A
DG(a-25:0/a-25:0/0:0) + Palmityl-CoA => TG(a-25:0/a-25:0/16:0) + Coenzyme A
DG(a-25:0/a-25:0/0:0) + Heptadecanoyl-CoA => TG(a-25:0/a-25:0/17:0) + Coenzyme A
DG(a-25:0/a-25:0/0:0) + Stearoyl-CoA => TG(a-25:0/a-25:0/18:0) + Coenzyme A
DG(a-25:0/a-25:0/0:0) + Anteisotridecanoyl-CoA => TG(a-25:0/a-25:0/a-13:0) + Coenzyme A
DG(a-25:0/a-25:0/0:0) + Anteisopentadecanoyl-CoA => TG(a-25:0/a-25:0/a-15:0) + Coenzyme A
DG(a-25:0/a-25:0/0:0) + Anteisoheptadecanoyl-CoA => TG(a-25:0/a-25:0/a-17:0) + Coenzyme A
DG(a-25:0/a-25:0/0:0) + Anteisopentacosanoyl-CoA => TG(a-25:0/a-25:0/a-25:0) + Coenzyme A
DG(a-25:0/a-25:0/0:0) + Isododecanoyl-CoA => TG(a-25:0/a-25:0/i-12:0) + Coenzyme A
DG(a-25:0/a-25:0/0:0) + Isotridecanoyl-CoA => TG(a-25:0/a-25:0/i-13:0) + Coenzyme A
DG(a-25:0/a-25:0/0:0) + Isotetradecanoyl-CoA => TG(a-25:0/a-25:0/i-14:0) + Coenzyme A
DG(a-25:0/a-25:0/0:0) + Isopentadecanoyl-CoA => TG(a-25:0/a-25:0/i-15:0) + Coenzyme A
DG(a-25:0/a-25:0/0:0) + Isohexadecanoyl-CoA => TG(a-25:0/a-25:0/i-16:0) + Coenzyme A
DG(a-25:0/a-25:0/0:0) + Isoheptadecanoyl-CoA => TG(a-25:0/a-25:0/i-17:0) + Coenzyme A
DG(a-25:0/a-25:0/0:0) + Isooctadecanoyl-CoA => TG(a-25:0/a-25:0/i-18:0) + Coenzyme A
DG(a-25:0/a-25:0/0:0) + Isononadecanoyl-CoA => TG(a-25:0/a-25:0/i-19:0) + Coenzyme A
DG(a-25:0/a-25:0/0:0) + Isoeicosanoyl-CoA => TG(a-25:0/a-25:0/i-20:0) + Coenzyme A
DG(a-25:0/a-25:0/0:0) + Isoheneicosanoyl-CoA => TG(a-25:0/a-25:0/i-21:0) + Coenzyme A
DG(a-25:0/a-25:0/0:0) + Isodocosanoyl-CoA => TG(a-25:0/a-25:0/i-22:0) + Coenzyme A
DG(a-25:0/a-25:0/0:0) + Isotetracosanoyl-CoA => TG(a-25:0/a-25:0/i-24:0) + Coenzyme A
DG(a-25:0/i-12:0/0:0) + Isododecanoyl-CoA => TG(a-25:0/i-12:0/i-12:0) + Coenzyme A
DG(a-25:0/i-12:0/0:0) + Isotridecanoyl-CoA => TG(a-25:0/i-12:0/i-13:0) + Coenzyme A
DG(a-25:0/i-12:0/0:0) + Isotetradecanoyl-CoA => TG(a-25:0/i-12:0/i-14:0) + Coenzyme A
DG(a-25:0/i-12:0/0:0) + Isopentadecanoyl-CoA => TG(a-25:0/i-12:0/i-15:0) + Coenzyme A
DG(a-25:0/i-12:0/0:0) + Isohexadecanoyl-CoA => TG(a-25:0/i-12:0/i-16:0) + Coenzyme A
DG(a-25:0/i-12:0/0:0) + Isoheptadecanoyl-CoA => TG(a-25:0/i-12:0/i-17:0) + Coenzyme A
DG(a-25:0/i-12:0/0:0) + Isooctadecanoyl-CoA => TG(a-25:0/i-12:0/i-18:0) + Coenzyme A
DG(a-25:0/i-12:0/0:0) + Isononadecanoyl-CoA => TG(a-25:0/i-12:0/i-19:0) + Coenzyme A
DG(a-25:0/i-12:0/0:0) + Isoeicosanoyl-CoA => TG(a-25:0/i-12:0/i-20:0) + Coenzyme A
DG(a-25:0/i-12:0/0:0) + Isoheneicosanoyl-CoA => TG(a-25:0/i-12:0/i-21:0) + Coenzyme A
DG(a-25:0/i-12:0/0:0) + Isodocosanoyl-CoA => TG(a-25:0/i-12:0/i-22:0) + Coenzyme A
DG(a-25:0/i-12:0/0:0) + Isotetracosanoyl-CoA => TG(a-25:0/i-12:0/i-24:0) + Coenzyme A
DG(a-25:0/i-13:0/0:0) + Isotridecanoyl-CoA => TG(a-25:0/i-13:0/i-13:0) + Coenzyme A
DG(a-25:0/i-13:0/0:0) + Isotetradecanoyl-CoA => TG(a-25:0/i-13:0/i-14:0) + Coenzyme A
DG(a-25:0/i-13:0/0:0) + Isopentadecanoyl-CoA => TG(a-25:0/i-13:0/i-15:0) + Coenzyme A
DG(a-25:0/i-13:0/0:0) + Isohexadecanoyl-CoA => TG(a-25:0/i-13:0/i-16:0) + Coenzyme A
DG(a-25:0/i-13:0/0:0) + Isoheptadecanoyl-CoA => TG(a-25:0/i-13:0/i-17:0) + Coenzyme A
DG(a-25:0/i-13:0/0:0) + Isooctadecanoyl-CoA => TG(a-25:0/i-13:0/i-18:0) + Coenzyme A
DG(a-25:0/i-13:0/0:0) + Isononadecanoyl-CoA => TG(a-25:0/i-13:0/i-19:0) + Coenzyme A
DG(a-25:0/i-13:0/0:0) + Isoeicosanoyl-CoA => TG(a-25:0/i-13:0/i-20:0) + Coenzyme A
DG(a-25:0/i-13:0/0:0) + Isoheneicosanoyl-CoA => TG(a-25:0/i-13:0/i-21:0) + Coenzyme A
DG(a-25:0/i-13:0/0:0) + Isodocosanoyl-CoA => TG(a-25:0/i-13:0/i-22:0) + Coenzyme A
DG(a-25:0/i-13:0/0:0) + Isotetracosanoyl-CoA => TG(a-25:0/i-13:0/i-24:0) + Coenzyme A
DG(a-25:0/i-14:0/0:0) + Isotetradecanoyl-CoA => TG(a-25:0/i-14:0/i-14:0) + Coenzyme A
DG(a-25:0/i-14:0/0:0) + Isopentadecanoyl-CoA => TG(a-25:0/i-14:0/i-15:0) + Coenzyme A
DG(a-25:0/i-14:0/0:0) + Isohexadecanoyl-CoA => TG(a-25:0/i-14:0/i-16:0) + Coenzyme A
DG(a-25:0/i-14:0/0:0) + Isoheptadecanoyl-CoA => TG(a-25:0/i-14:0/i-17:0) + Coenzyme A
DG(a-25:0/i-14:0/0:0) + Isooctadecanoyl-CoA => TG(a-25:0/i-14:0/i-18:0) + Coenzyme A
DG(a-25:0/i-14:0/0:0) + Isononadecanoyl-CoA => TG(a-25:0/i-14:0/i-19:0) + Coenzyme A
DG(a-25:0/i-14:0/0:0) + Isoeicosanoyl-CoA => TG(a-25:0/i-14:0/i-20:0) + Coenzyme A
DG(a-25:0/i-14:0/0:0) + Isoheneicosanoyl-CoA => TG(a-25:0/i-14:0/i-21:0) + Coenzyme A
DG(a-25:0/i-14:0/0:0) + Isodocosanoyl-CoA => TG(a-25:0/i-14:0/i-22:0) + Coenzyme A
DG(a-25:0/i-14:0/0:0) + Isotetracosanoyl-CoA => TG(a-25:0/i-14:0/i-24:0) + Coenzyme A
DG(a-25:0/i-15:0/0:0) + Isopentadecanoyl-CoA => TG(a-25:0/i-15:0/i-15:0) + Coenzyme A
DG(a-25:0/i-15:0/0:0) + Isohexadecanoyl-CoA => TG(a-25:0/i-15:0/i-16:0) + Coenzyme A
DG(a-25:0/i-15:0/0:0) + Isoheptadecanoyl-CoA => TG(a-25:0/i-15:0/i-17:0) + Coenzyme A
DG(a-25:0/i-15:0/0:0) + Isooctadecanoyl-CoA => TG(a-25:0/i-15:0/i-18:0) + Coenzyme A
DG(a-25:0/i-15:0/0:0) + Isononadecanoyl-CoA => TG(a-25:0/i-15:0/i-19:0) + Coenzyme A
DG(a-25:0/i-15:0/0:0) + Isoeicosanoyl-CoA => TG(a-25:0/i-15:0/i-20:0) + Coenzyme A
DG(a-25:0/i-15:0/0:0) + Isoheneicosanoyl-CoA => TG(a-25:0/i-15:0/i-21:0) + Coenzyme A
DG(a-25:0/i-15:0/0:0) + Isodocosanoyl-CoA => TG(a-25:0/i-15:0/i-22:0) + Coenzyme A
DG(a-25:0/i-15:0/0:0) + Isotetracosanoyl-CoA => TG(a-25:0/i-15:0/i-24:0) + Coenzyme A
DG(a-25:0/i-16:0/0:0) + Isohexadecanoyl-CoA => TG(a-25:0/i-16:0/i-16:0) + Coenzyme A
DG(a-25:0/i-16:0/0:0) + Isoheptadecanoyl-CoA => TG(a-25:0/i-16:0/i-17:0) + Coenzyme A
DG(a-25:0/i-16:0/0:0) + Isooctadecanoyl-CoA => TG(a-25:0/i-16:0/i-18:0) + Coenzyme A
DG(a-25:0/i-16:0/0:0) + Isononadecanoyl-CoA => TG(a-25:0/i-16:0/i-19:0) + Coenzyme A
DG(a-25:0/i-16:0/0:0) + Isoeicosanoyl-CoA => TG(a-25:0/i-16:0/i-20:0) + Coenzyme A
DG(a-25:0/i-16:0/0:0) + Isoheneicosanoyl-CoA => TG(a-25:0/i-16:0/i-21:0) + Coenzyme A
DG(a-25:0/i-16:0/0:0) + Isodocosanoyl-CoA => TG(a-25:0/i-16:0/i-22:0) + Coenzyme A
DG(a-25:0/i-16:0/0:0) + Isotetracosanoyl-CoA => TG(a-25:0/i-16:0/i-24:0) + Coenzyme A
DG(a-25:0/i-17:0/0:0) + Isoheptadecanoyl-CoA => TG(a-25:0/i-17:0/i-17:0) + Coenzyme A
DG(a-25:0/i-17:0/0:0) + Isooctadecanoyl-CoA => TG(a-25:0/i-17:0/i-18:0) + Coenzyme A
DG(a-25:0/i-17:0/0:0) + Isononadecanoyl-CoA => TG(a-25:0/i-17:0/i-19:0) + Coenzyme A
DG(a-25:0/i-17:0/0:0) + Isoeicosanoyl-CoA => TG(a-25:0/i-17:0/i-20:0) + Coenzyme A
DG(a-25:0/i-17:0/0:0) + Isoheneicosanoyl-CoA => TG(a-25:0/i-17:0/i-21:0) + Coenzyme A
DG(a-25:0/i-17:0/0:0) + Isodocosanoyl-CoA => TG(a-25:0/i-17:0/i-22:0) + Coenzyme A
DG(a-25:0/i-17:0/0:0) + Isotetracosanoyl-CoA => TG(a-25:0/i-17:0/i-24:0) + Coenzyme A
DG(a-25:0/i-18:0/0:0) + Isooctadecanoyl-CoA => TG(a-25:0/i-18:0/i-18:0) + Coenzyme A
DG(a-25:0/i-18:0/0:0) + Isononadecanoyl-CoA => TG(a-25:0/i-18:0/i-19:0) + Coenzyme A
DG(a-25:0/i-18:0/0:0) + Isoeicosanoyl-CoA => TG(a-25:0/i-18:0/i-20:0) + Coenzyme A
DG(a-25:0/i-18:0/0:0) + Isoheneicosanoyl-CoA => TG(a-25:0/i-18:0/i-21:0) + Coenzyme A
DG(a-25:0/i-18:0/0:0) + Isodocosanoyl-CoA => TG(a-25:0/i-18:0/i-22:0) + Coenzyme A
DG(a-25:0/i-18:0/0:0) + Isotetracosanoyl-CoA => TG(a-25:0/i-18:0/i-24:0) + Coenzyme A
DG(a-25:0/i-19:0/0:0) + Isononadecanoyl-CoA => TG(a-25:0/i-19:0/i-19:0) + Coenzyme A
DG(a-25:0/i-19:0/0:0) + Isoeicosanoyl-CoA => TG(a-25:0/i-19:0/i-20:0) + Coenzyme A
DG(a-25:0/i-19:0/0:0) + Isoheneicosanoyl-CoA => TG(a-25:0/i-19:0/i-21:0) + Coenzyme A
DG(a-25:0/i-19:0/0:0) + Isodocosanoyl-CoA => TG(a-25:0/i-19:0/i-22:0) + Coenzyme A
DG(a-25:0/i-19:0/0:0) + Isotetracosanoyl-CoA => TG(a-25:0/i-19:0/i-24:0) + Coenzyme A
DG(a-25:0/i-20:0/0:0) + Isoeicosanoyl-CoA => TG(a-25:0/i-20:0/i-20:0) + Coenzyme A
DG(a-25:0/i-20:0/0:0) + Isoheneicosanoyl-CoA => TG(a-25:0/i-20:0/i-21:0) + Coenzyme A
DG(a-25:0/i-20:0/0:0) + Isodocosanoyl-CoA => TG(a-25:0/i-20:0/i-22:0) + Coenzyme A
DG(a-25:0/i-20:0/0:0) + Isotetracosanoyl-CoA => TG(a-25:0/i-20:0/i-24:0) + Coenzyme A
DG(a-25:0/i-21:0/0:0) + Isoheneicosanoyl-CoA => TG(a-25:0/i-21:0/i-21:0) + Coenzyme A
DG(a-25:0/i-21:0/0:0) + Isodocosanoyl-CoA => TG(a-25:0/i-21:0/i-22:0) + Coenzyme A
DG(a-25:0/i-21:0/0:0) + Isotetracosanoyl-CoA => TG(a-25:0/i-21:0/i-24:0) + Coenzyme A
DG(a-25:0/i-22:0/0:0) + Isodocosanoyl-CoA => TG(a-25:0/i-22:0/i-22:0) + Coenzyme A
DG(a-25:0/i-22:0/0:0) + Isotetracosanoyl-CoA => TG(a-25:0/i-22:0/i-24:0) + Coenzyme A
DG(a-25:0/i-24:0/0:0) + Isotetracosanoyl-CoA => TG(a-25:0/i-24:0/i-24:0) + Coenzyme A
DG(i-19:0/i-19:0/0:0) + Isoeicosanoyl-CoA => TG(i-19:0/i-19:0/i-20:0) + Coenzyme A
DG(i-19:0/i-19:0/0:0) + Isoheneicosanoyl-CoA => TG(i-19:0/i-19:0/i-21:0) + Coenzyme A
DG(i-19:0/i-19:0/0:0) + Isodocosanoyl-CoA => TG(i-19:0/i-19:0/i-22:0) + Coenzyme A
DG(i-19:0/i-19:0/0:0) + Isotetracosanoyl-CoA => TG(i-19:0/i-19:0/i-24:0) + Coenzyme A
DG(i-19:0/i-20:0/0:0) + Isoeicosanoyl-CoA => TG(i-19:0/i-20:0/i-20:0) + Coenzyme A
DG(i-19:0/i-20:0/0:0) + Isoheneicosanoyl-CoA => TG(i-19:0/i-20:0/i-21:0) + Coenzyme A
DG(i-19:0/i-20:0/0:0) + Isodocosanoyl-CoA => TG(i-19:0/i-20:0/i-22:0) + Coenzyme A
DG(i-19:0/i-20:0/0:0) + Isotetracosanoyl-CoA => TG(i-19:0/i-20:0/i-24:0) + Coenzyme A
DG(i-19:0/i-21:0/0:0) + Lauroyl-CoA => TG(i-19:0/i-21:0/12:0) + Coenzyme A
DG(i-19:0/i-21:0/0:0) + Tridecanoyl-CoA => TG(i-19:0/i-21:0/13:0) + Coenzyme A
DG(i-19:0/i-21:0/0:0) + Tetradecanoyl-CoA  => TG(i-19:0/i-21:0/14:0) + Coenzyme A
DG(i-19:0/i-21:0/0:0) + Pentadecanoyl-CoA => TG(i-19:0/i-21:0/15:0) + Coenzyme A
DG(i-19:0/i-21:0/0:0) + Palmityl-CoA => TG(i-19:0/i-21:0/16:0) + Coenzyme A
DG(i-19:0/i-21:0/0:0) + Heptadecanoyl-CoA => TG(i-19:0/i-21:0/17:0) + Coenzyme A
DG(i-19:0/i-21:0/0:0) + Stearoyl-CoA => TG(i-19:0/i-21:0/18:0) + Coenzyme A
DG(i-19:0/i-21:0/0:0) + Anteisotridecanoyl-CoA => TG(i-19:0/i-21:0/a-13:0) + Coenzyme A
DG(i-19:0/i-21:0/0:0) + Anteisopentadecanoyl-CoA => TG(i-19:0/i-21:0/a-15:0) + Coenzyme A
DG(i-19:0/i-21:0/0:0) + Anteisoheptadecanoyl-CoA => TG(i-19:0/i-21:0/a-17:0) + Coenzyme A
DG(i-19:0/i-21:0/0:0) + Isododecanoyl-CoA => TG(i-19:0/i-21:0/i-12:0) + Coenzyme A
DG(i-19:0/i-21:0/0:0) + Isotridecanoyl-CoA => TG(i-19:0/i-21:0/i-13:0) + Coenzyme A
DG(i-19:0/i-21:0/0:0) + Isotetradecanoyl-CoA => TG(i-19:0/i-21:0/i-14:0) + Coenzyme A
DG(i-19:0/i-21:0/0:0) + Isopentadecanoyl-CoA => TG(i-19:0/i-21:0/i-15:0) + Coenzyme A
DG(i-19:0/i-21:0/0:0) + Isohexadecanoyl-CoA => TG(i-19:0/i-21:0/i-16:0) + Coenzyme A
DG(i-19:0/i-21:0/0:0) + Isoheptadecanoyl-CoA => TG(i-19:0/i-21:0/i-17:0) + Coenzyme A
DG(i-19:0/i-21:0/0:0) + Isooctadecanoyl-CoA => TG(i-19:0/i-21:0/i-18:0) + Coenzyme A
DG(i-19:0/i-21:0/0:0) + Isoheneicosanoyl-CoA => TG(i-19:0/i-21:0/i-21:0) + Coenzyme A
DG(i-19:0/i-21:0/0:0) + Isodocosanoyl-CoA => TG(i-19:0/i-21:0/i-22:0) + Coenzyme A
DG(i-19:0/i-21:0/0:0) + Isotetracosanoyl-CoA => TG(i-19:0/i-21:0/i-24:0) + Coenzyme A
DG(i-19:0/i-22:0/0:0) + Lauroyl-CoA => TG(i-19:0/i-22:0/12:0) + Coenzyme A
DG(i-19:0/i-22:0/0:0) + Tridecanoyl-CoA => TG(i-19:0/i-22:0/13:0) + Coenzyme A
DG(i-19:0/i-22:0/0:0) + Tetradecanoyl-CoA  => TG(i-19:0/i-22:0/14:0) + Coenzyme A
DG(i-19:0/i-22:0/0:0) + Pentadecanoyl-CoA => TG(i-19:0/i-22:0/15:0) + Coenzyme A
DG(i-19:0/i-22:0/0:0) + Palmityl-CoA => TG(i-19:0/i-22:0/16:0) + Coenzyme A
DG(i-19:0/i-22:0/0:0) + Heptadecanoyl-CoA => TG(i-19:0/i-22:0/17:0) + Coenzyme A
DG(i-19:0/i-22:0/0:0) + Stearoyl-CoA => TG(i-19:0/i-22:0/18:0) + Coenzyme A
DG(i-19:0/i-22:0/0:0) + Anteisotridecanoyl-CoA => TG(i-19:0/i-22:0/a-13:0) + Coenzyme A
DG(i-19:0/i-22:0/0:0) + Anteisopentadecanoyl-CoA => TG(i-19:0/i-22:0/a-15:0) + Coenzyme A
DG(i-19:0/i-22:0/0:0) + Anteisoheptadecanoyl-CoA => TG(i-19:0/i-22:0/a-17:0) + Coenzyme A
DG(i-19:0/i-22:0/0:0) + Isododecanoyl-CoA => TG(i-19:0/i-22:0/i-12:0) + Coenzyme A
DG(i-19:0/i-22:0/0:0) + Isotridecanoyl-CoA => TG(i-19:0/i-22:0/i-13:0) + Coenzyme A
DG(i-19:0/i-22:0/0:0) + Isotetradecanoyl-CoA => TG(i-19:0/i-22:0/i-14:0) + Coenzyme A
DG(i-19:0/i-22:0/0:0) + Isopentadecanoyl-CoA => TG(i-19:0/i-22:0/i-15:0) + Coenzyme A
DG(i-19:0/i-22:0/0:0) + Isohexadecanoyl-CoA => TG(i-19:0/i-22:0/i-16:0) + Coenzyme A
DG(i-19:0/i-22:0/0:0) + Isoheptadecanoyl-CoA => TG(i-19:0/i-22:0/i-17:0) + Coenzyme A
DG(i-19:0/i-22:0/0:0) + Isooctadecanoyl-CoA => TG(i-19:0/i-22:0/i-18:0) + Coenzyme A
DG(i-19:0/i-22:0/0:0) + Isodocosanoyl-CoA => TG(i-19:0/i-22:0/i-22:0) + Coenzyme A
DG(i-19:0/i-22:0/0:0) + Isotetracosanoyl-CoA => TG(i-19:0/i-22:0/i-24:0) + Coenzyme A
DG(i-19:0/i-24:0/0:0) + Lauroyl-CoA => TG(i-19:0/i-24:0/12:0) + Coenzyme A
DG(i-19:0/i-24:0/0:0) + Tridecanoyl-CoA => TG(i-19:0/i-24:0/13:0) + Coenzyme A